A KEGG organism pathway
Organism: Caldilinea aerophila (Prokaryotes > Bacteria > Chloroflexota > Caldilinea)
Projected from a reference pathway through KEGG orthologs, so not all of it need apply to this organism.

Reaction sequence 1 (genes listed for only part of it)
1. Sulfate => Adenylyl sulfate. ATP + Sulfate <=> Diphosphate + Adenylyl sulfate (R00529, EC 2.7.7.4). Catalysed by sulfate adenylyltransferase: cysC (CLDAP_18760).
2. Adenylyl sulfate => 3'-Phosphoadenylyl sulfate. Reaction R00509. No gene is listed for this step.
3. 3'-Phosphoadenylyl sulfate => Sulfite. Thioredoxin + 3'-Phosphoadenylyl sulfate <=> Thioredoxin disulfide + Sulfite + Adenosine 3',5'-bisphosphate (R02021, EC 1.8.4.8). Catalysed by phosphoadenosine phosphosulfate reductase: cysH (CLDAP_18790).
4. Sulfite => Hydrogen sulfide. Hydrogen sulfide + 6 Oxidized ferredoxin + 3 H2O <=> Sulfite + 6 Reduced ferredoxin + 6 H+ (R00859, EC 1.8.7.1). Catalysed by sulfite reductase (ferredoxin): cysI (CLDAP_18800).

Further reactions
  Hydrogen sulfide => L-Cysteine. O-Acetyl-L-serine + Hydrogen sulfide <=> L-Cysteine + Acetate (R00897, EC 2.5.1.47). Catalysed by cysteine synthase: CLDAP_20110.

Name of this pathway: Sulfur cycle - Caldilinea aerophila
KEGG pathway cap01320
Class: Pathway map

Sulfur is one of the six most common chemical elements CHNOPS that constitute living organisms. This map shows a biogeochemical cycle of sulfur compounds and how different microorganisms are responsible for chemical transformations under different environments including atmospheric, hydrospheric and lithospheric environments. Details of chemical reactions and responsible enzymes are shown in map00920 for Sulfur metabolism. Here chemical transformations are represented by KEGG modules, including sulfur reduction from elemental sulfur to hydrogen sulfide by sulfur-reducing bacteria and archaea, sulfide oxidation from hydrogen sulfide to elemental sulfur by sulfur-oxidizing phototrophs, sulfur oxidataion from thiosulfate to sulfate by sulfur-oxidizing chemotrophs, dissimilatory sulfate reduction by sulfate-reducing bacteria and archaea, and assimilatory sulfate reduction by both prokaryotes and eukaryotes excluding animals.

Modules complete in this genome
  Cysteine biosynthesis, serine => cysteine (M00021)
